Biotin metabolism in Bifidobacterium animalis subsp lactis B420
Subsystem of AGORA2 Bifidobacterium animalis subsp lactis B420, a genome-scale metabolic model of Bifidobacterium animalis subsp lactis B420, version 2.01. It holds 4 reactions and 4 genes.

1. Biotin-[Acetyl Coenzyme A-Carboxylase] Ligase (BACCL), EC 6.2.1.11, 6.3.4.10, 6.3.4.11, 6.3.4.15, 6.3.4.9
   ATP + Biotin + proton → Biotinyl-5-AMP + Diphosphate  (cytosol)
   Genes: WP_004268954.1

2. biotin-[acetyl-CoA-carboxylase] ligase, irreversible (BACCLi), EC 6.2.1.11, 6.3.4.9, 6.3.4.10, 6.3.4.11, 6.3.4.15
   Biotinyl-5-AMP + Diphosphate → ATP + Biotin + proton  (cytosol)
   Genes: WP_004268954.1

3. Holocarboxylase Synthestase (Biotin Protein Ligase) (BTNPL)
   Apocarboxylase (Lys residue) + Biotinyl-5-AMP → AMP + Holocarboxylase (biotin covalent bound to Lys residue of apoC) + proton  (cytosol)
   Genes: WP_004268954.1

4. biotin-carboxyl-carrier-protein:carbon-dioxide ligase (ADP-forming) (BTNCLi)
   Holocarboxylase (biotin covalent bound to Lys residue of apoC) + ATP + Bicarbonate → ADP + Carboxybiotin-carboxyl-carrier protein + proton + hydrogenphosphate  (cytosol)
   Genes: ((W7Y_RS00705 or W7Y_RS01575) and (W7Y_RS01575 or W7Y_RS00705) and unknown genes or WP_004218841.1